One subsystem of SRR9220238.asm1 (Gibbons-Lab/2021_microbiome_course_data), a genome-scale metabolic model of an organism or community that the file does not name: 6 reactions and 4 genes.
The model file names no subsystems; reactions are grouped by the subsystem or pathway that their identifiers have in BiGG, VMH, KEGG or MetaCyc, so a group may be only a fragment of its pathway.

1. A6PAG
   ATP + D-Galactose -> ADP + D-Galactose 6-phosphate + H+  (cytosol)

2. A6PAG2
   ATP + Beta D-Galactose -> ADP + D-Galactose 6-phosphate + H+  (cytosol)

3. ABFPT2
   ATP + Beta-D-fructose -> ADP + D-Fructose 6-phosphate + H+  (cytosol)

4. D Fructose 1 phosphate D glyceraldehyde 3 phosphate lyase, EC 4.1.2.13
   D-Fructose 1-phosphate <-> Dihydroxyacetone phosphate + D-Glyceraldehyde  (cytosol)
   Genes: k141_20_75

5. Mannose 1 phosphate guanylyltransferase, EC 2.7.7.13
   GTP + H+ + D-Mannose 1-phosphate -> GDP-D-mannose + Diphosphate  (cytosol)
   Genes: k141_22_282

6. D sorbitol dehydrogenase  D fructose producing, EC 1.1.1.14, 1.1.1.15
   NAD+ + D-Sorbitol -> D-Fructose + H+ + NADH  (cytosol)
   Genes: k141_22_382 or k141_23_126

Genes: k141_20_75, k141_22_282, k141_22_382, k141_23_126

Subsystem: Fructose and mannose metabolism